709_or_mb1_mdr_rdr_dp_mb2_lib_bz_fix (JorgeAEP/JorgeEspejel_MasterThesis): Membrane Lipid Metabolism
Organism: an organism or community that the file does not name
31 reactions and 15 genes.
The model file names no subsystems; reactions are grouped by the subsystem or pathway that their identifiers have in BiGG, VMH, KEGG or MetaCyc, so a group may be only a fragment of its pathway.

1. Acetyl-CoA acyltransferase (hexadecanoyl-CoA), (r)
   3-Oxooctadecanoyl-CoA + Coenzyme A ⇌ Acetyl-CoA + Palmitoyl-CoA (n-C16:0CoA)  (cytosol)
   Genes: BFONLB_01704

2. Acetyl-CoA C-acetyltransferase, EC 2.3.1.9
   2 Acetyl-CoA ⇌ Acetoacetyl-CoA + Coenzyme A  (cytosol)
   Genes: BFONLB_01704 or BFONLB_02160 or BFONLB_06110

3. Acetyl-CoA C-acyltransferase (butanoyl-CoA) (r), EC 2.3.1.16, 2.3.1.9
   Acetyl-CoA + Butanoyl-CoA ⇌ 3-Oxohexanoyl-CoA + Coenzyme A  (cytosol)
   Genes: BFONLB_01704 or BFONLB_06419

4. 3-hydroxyacyl-CoA dehydrogenase (3-oxohexanoyl-CoA), EC 1.1.1.211, 1.1.1.35
   3-Oxohexanoyl-CoA + H+ + Nicotinamide adenine dinucleotide - reduced ⇌ (S)-3-Hydroxyhexanoyl-CoA + Nicotinamide adenine dinucleotide  (cytosol)
   Genes: BFONLB_06418

5. 3-hydroxyacyl-CoA dehydratase (3-hydroxyhexanoyl-CoA), EC 4.2.1.17, 4.2.1.74
   (S)-3-Hydroxyhexanoyl-CoA ⇌ H2O + Trans-Hex-2-enoyl-CoA  (cytosol)
   Genes: BFONLB_03422 or BFONLB_04987 or BFONLB_06920

6. Acetyl-CoA C-acyltransferase (hexanoyl-CoA) (r), EC 2.3.1.9
   Acetyl-CoA + Hexanoyl-CoA (n-C6:0CoA) ⇌ 3-Oxooctanoyl-CoA + Coenzyme A  (cytosol)
   Genes: BFONLB_01704 or BFONLB_06419

7. 3-hydroxyacyl-CoA dehydrogenase (3-oxooctanoyl-CoA), EC 1.1.1.211, 1.1.1.35
   3-Oxooctanoyl-CoA + H+ + Nicotinamide adenine dinucleotide - reduced ⇌ (S)-3-Hydroxyoctanoyl-CoA + Nicotinamide adenine dinucleotide  (cytosol)
   Genes: BFONLB_06418

8. 3-hydroxyacyl-CoA dehydratase (3-hydroxyoctanoyl-CoA), EC 4.2.1.17, 4.2.1.74
   (S)-3-Hydroxyoctanoyl-CoA ⇌ H2O + Trans-Oct-2-enoyl-CoA  (cytosol)
   Genes: BFONLB_03422 or BFONLB_04987 or BFONLB_06920

9. Acetyl-CoA C-acyltransferase (octanoyl-CoA) (r), EC 2.3.1.16, 2.3.1.9
   Acetyl-CoA + Octanoyl-CoA (n-C8:0CoA) ⇌ 3-Oxodecanoyl-CoA + Coenzyme A  (cytosol)
   Genes: BFONLB_01704 or BFONLB_06419

10. 3-hydroxyacyl-CoA dehydrogenase (3-oxodecanoyl-CoA), EC 1.1.1.211, 1.1.1.35
   3-Oxodecanoyl-CoA + H+ + Nicotinamide adenine dinucleotide - reduced ⇌ (S)-3-Hydroxydecanoyl-CoA + Nicotinamide adenine dinucleotide  (cytosol)
   Genes: BFONLB_06418

11. 3-hydroxyacyl-CoA dehydratase (3-hydroxydecanoyl-CoA), EC 4.2.1.17, 4.2.1.74
   (S)-3-Hydroxydecanoyl-CoA ⇌ Trans-Dec-2-enoyl-CoA + H2O  (cytosol)
   Genes: BFONLB_03422 or BFONLB_04987 or BFONLB_06920

12. Acetyl-CoA C-acyltransferase (decanoyl-CoA) (r), EC 2.3.1.9
   Acetyl-CoA + Decanoyl-CoA (n-C10:0CoA) ⇌ 3-Oxododecanoyl-CoA + Coenzyme A  (cytosol)
   Genes: BFONLB_01704 or BFONLB_02160

13. 3-hydroxyacyl-CoA dehydrogenase (3-oxododecanoyl-CoA), EC 1.1.1.211, 1.1.1.35
   3-Oxododecanoyl-CoA + H+ + Nicotinamide adenine dinucleotide - reduced ⇌ (S)-3-Hydroxydodecanoyl-CoA + Nicotinamide adenine dinucleotide  (cytosol)
   Genes: BFONLB_06418

14. 3-hydroxyacyl-CoA dehydratase (3-hydroxydodecanoyl-CoA), EC 4.2.1.17, 4.2.1.74
   (S)-3-Hydroxydodecanoyl-CoA ⇌ Trans-Dodec-2-enoyl-CoA + H2O  (cytosol)
   Genes: BFONLB_04987

15. Acetyl-CoA C-acyltransferase (dodecanoyl-CoA) (r), EC 2.3.1.16, 2.3.1.9
   Acetyl-CoA + Dodecanoyl-CoA (n-C12:0CoA) ⇌ 3-Oxotetradecanoyl-CoA + Coenzyme A  (cytosol)
   Genes: BFONLB_01704

16. 3-hydroxyacyl-CoA dehydrogenase (3-oxotetradecanoyl-CoA), EC 1.1.1.211, 1.1.1.35
   3-Oxotetradecanoyl-CoA + H+ + Nicotinamide adenine dinucleotide - reduced ⇌ (S)-3-Hydroxytetradecanoyl-CoA + Nicotinamide adenine dinucleotide  (cytosol)
   Genes: BFONLB_06418

17. 3-hydroxyacyl-CoA dehydratase (3-hydroxytetradecanoyl-CoA), EC 4.2.1.17, 4.2.1.74
   (S)-3-Hydroxytetradecanoyl-CoA ⇌ H2O + Trans-Tetradec-2-enoyl-CoA  (cytosol)
   Genes: BFONLB_03422 or BFONLB_04987 or BFONLB_06920

18. 3-cis-2-trans-enoyl-CoA isomerase, EC 5.3.3.8
   Tetradecenoyl-CoA (n-C14:1CoA) ⇌ Trans-Tetradec-2-enoyl-CoA  (cytosol)
   Genes: BFONLB_04987

19. Acetyl-CoA C-acyltransferase (tetradecanoyl-CoA) (r), EC 2.3.1.155, 2.3.1.16, 2.3.1.9
   Acetyl-CoA + Tetradecanoyl-CoA (n-C14:0CoA) ⇌ 3-Oxohexadecanoyl-CoA + Coenzyme A  (cytosol)
   Genes: BFONLB_01704 or BFONLB_06419

20. 3-hydroxyacyl-CoA dehydrogenase (3-oxohexadecanoyl-CoA), EC 1.1.1.211, 1.1.1.35
   3-Oxohexadecanoyl-CoA + H+ + Nicotinamide adenine dinucleotide - reduced ⇌ (S)-3-Hydroxyhexadecanoyl-CoA + Nicotinamide adenine dinucleotide  (cytosol)
   Genes: BFONLB_06418

21. 3-hydroxyacyl-CoA dehydratase (3-hydroxyhexadecanoyl-CoA), EC 4.2.1.17, 4.2.1.74
   (S)-3-Hydroxyhexadecanoyl-CoA ⇌ H2O + Trans-Hexadec-2-enoyl-CoA  (cytosol)
   Genes: BFONLB_03422 or BFONLB_04987 or BFONLB_06920

22. 3-cis-2-trans-enoyl-CoA isomerase, EC 5.3.3.8
   Hexadecenoyl-CoA (n-C16:1CoA) ⇌ Trans-Hexadec-2-enoyl-CoA  (cytosol)
   Genes: BFONLB_04987

23. Acetyl-CoA carboxylase, EC 6.4.1.2
   Acetyl-CoA + ATP + Bicarbonate → ADP + H+ + Malonyl CoA + Phosphate  (cytosol)
   Genes: BFONLB_03425 or (BFONLB_01522 and BFONLB_01524 and BFONLB_04328 and BFONLB_06841 and BFONLB_06842)

24. Acetyl-CoA C-acyltransferase (3-oxovaleryl-CoA)
   Acetyl-CoA + Propanoyl-CoA ⇌ 3-Ocopentanoyl-CoA + Coenzyme A  (cytosol)
   Genes: BFONLB_01704

25. 3-hydroxyacyl-CoA dehydrogenase (3-hydroxyacyl-CoA dehydrogenase (3-oxovaleryl-CoA))
   3-Ocopentanoyl-CoA + H+ + Nicotinamide adenine dinucleotide - reduced ⇌ 3-Hydroxypentoyl-CoA + Nicotinamide adenine dinucleotide  (cytosol)

26. 3-hydroxyacyl-CoA dehydratase (3-hydroxypentanoyl-CoA)
   3-Hydroxypentoyl-CoA ⇌ H2O + Pent-2-enoyl-CoA  (cytosol)
   Genes: BFONLB_04987

27. 3-cis-2-trans-enoyl-CoA isomerase, EC 5.3.3.8
   Octadecenoyl-CoA (n-C18:1CoA) ⇌ Trans-Octadec-2-enoyl-CoA  (cytosol)
   Genes: BFONLB_04987

28. 3-hydroxyacyl-CoA dehydratase (3-hydroxyoctadecanoyl-CoA), EC 4.2.1.134, 4.2.1.17
   (S)-3-Hydroxyoctadecanoyl-CoA ⇌ H2O + Trans-Octadec-2-enoyl-CoA  (cytosol)
   Genes: BFONLB_04987

29. 3-hydroxyacyl-CoA dehydratase (3-hydroxybutanoyl-CoA), EC 4.2.1.150, 4.2.1.17, 4.2.1.55
   (S)-3-Hydroxybutanoyl-CoA ⇌ Crotonoyl-CoA + H2O  (cytosol)
   Genes: BFONLB_04987

30. Acyl-CoA dehydrogenase (butanoyl-CoA)
   Crotonoyl-CoA + Flavin adenine dinucleotide reduced → Butanoyl-CoA + Flavin adenine dinucleotide oxidized  (cytosol)
   Genes: BFONLB_06922

31. 3-hydroxyacyl-CoA dehydrogenase (3-oxooctadecanoyl-CoA), peroxisomal, EC 1.1.1.35
   3-Oxooctadecanoyl-CoA + H+ + Nicotinamide adenine dinucleotide - reduced ⇌ (S)-3-Hydroxyoctadecanoyl-CoA + Nicotinamide adenine dinucleotide  (cytosol)